# Biosynthesis of secondary metabolites - Amyelois transitella (navel orangeworm) (part 2 of 2)
KEGG pathway atra01110
Organism: Amyelois transitella (navel orangeworm) (Eukaryotes > Animals > Insects > Lepidoptera)
Projected from a reference pathway through KEGG orthologs, so not all of it need apply to this organism.
Only part of this genome's gene assignments is listed here.

Further reactions:
  Phosphatidylcholine <=> (9Z,12Z,15Z)-Octadecatrienoic acid. Phosphatidylcholine + H2O <=> 1-Acyl-sn-glycero-3-phosphocholine + (9Z,12Z,15Z)-Octadecatrienoic acid (R07859, EC 3.1.1.4). Catalysed by secretory phospholipase A2: 106130105; phospholipase B1, membrane-associated: 106132476; calcium-independent phospholipase A2: iPLA2-VIA (106135037).
  Phosphatidylethanolamine <=> 1,2-Diacyl-sn-glycerol. Phosphatidylethanolamine + H2O <=> 1,2-Diacyl-sn-glycerol + Ethanolamine phosphate (R02052, EC 3.1.4.62). Catalysed by sphingomyelin synthase / ceramide phosphoethanolamine synthase / phosphatidylethanolamine phospholipase C: 106132032; ceramide phosphoethanolamine synthase / phosphatidylethanolamine phospholipase C: 106130814.
  Phosphatidylethanolamine <=> 1,2-Diacyl-sn-glycerol. CDP-ethanolamine + 1,2-Diacyl-sn-glycerol <=> CMP + Phosphatidylethanolamine (R02057, EC 2.7.8.1). Catalysed by choline/ethanolamine phosphotransferase: bbc (106141892).
  L-Ornithine <=> L-Glutamate 5-semialdehyde. L-Ornithine + 2-Oxoglutarate <=> L-Glutamate 5-semialdehyde + L-Glutamate (R00667, EC 2.6.1.13). Catalysed by ornithine--oxo-acid transaminase: Oat (106140141).
  L-Glutamate 5-semialdehyde <=> L-Glutamyl 5-phosphate. L-Glutamate 5-semialdehyde + Orthophosphate + NADP+ <=> L-Glutamyl 5-phosphate + NADPH + H+ (R03313, EC 1.2.1.41). Catalysed by delta-1-pyrroline-5-carboxylate synthetase: P5CS.
  L-Ornithine <=> Putrescine. L-Ornithine <=> Putrescine + CO2 (R00670, EC 4.1.1.17). Catalysed by ornithine decarboxylase: 106135925.
  S-Adenosylmethioninamine + Putrescine <=> Spermidine. S-Adenosylmethioninamine + Putrescine <=> 5'-Methylthioadenosine + Spermidine (R01920, EC 2.5.1.16). Catalysed by spermidine synthase: SpdS (106132294).
  sn-Glycerol 3-phosphate <=> Glycerone phosphate. sn-Glycerol 3-phosphate + NAD+ <=> Glycerone phosphate + NADH + H+ (R00842, EC 1.1.1.8). Catalysed by glycerol-3-phosphate dehydrogenase (NAD+): Gpdh1 (106134710).
  sn-Glycerol 3-phosphate <=> Glycerone phosphate. sn-Glycerol 3-phosphate + FAD <=> Glycerone phosphate + FADH2 (R00848, EC 1.1.5.3). Catalysed by glycerol-3-phosphate dehydrogenase: Gpo1 (106129036).
  sn-Glycerol 3-phosphate <=> 1-Acyl-sn-glycerol 3-phosphate. sn-Glycerol 3-phosphate + Acyl-CoA <=> 1-Acyl-sn-glycerol 3-phosphate + CoA (R00851, EC 2.3.1.15). Catalysed by glycerol-3-phosphate O-acyltransferase 1/2: mino (106133052); glycerol-3-phosphate O-acyltransferase 3/4: Gpat4 (106140802).
  D-Ribulose 5-phosphate <=> D-Xylulose 5-phosphate (R01529, EC 5.1.3.1). Catalysed by ribulose-phosphate 3-epimerase: Rpe (106142885).
  4-Hydroxy-3-polyprenylbenzoate <=> 3,4-Dihydroxy-5-polyprenylbenzoate. 4-Hydroxy-3-polyprenylbenzoate + 2 Reduced [2Fe-2S] ferredoxin + Oxygen + 2 H+ <=> 3,4-Dihydroxy-5-polyprenylbenzoate + 2 Oxidized [2Fe-2S] ferredoxin + H2O (R08770, EC 1.14.15.45). Catalysed by 4-hydroxy-3-polyprenylbenzoate 5-hydroxylase / 2-methoxy-6-polyprenylphenol 4-hydroxylase: Coq6 (106130203).
  3,4-Dihydroxy-5-polyprenylbenzoate <=> 3-Methoxy-4-hydroxy-5-polyprenylbenzoate. 3,4-Dihydroxy-5-polyprenylbenzoate + S-Adenosyl-L-methionine <=> 3-Methoxy-4-hydroxy-5-polyprenylbenzoate + S-Adenosyl-L-homocysteine (R08771, EC 2.1.1.114). Catalysed by polyprenyldihydroxybenzoate methyltransferase / 3-demethylubiquinol 3-O-methyltransferase: 106135637.
  3-Methoxy-4-hydroxy-5-polyprenylbenzoate <=> 2-Polyprenyl-6-methoxyphenol. 3-Methoxy-4-hydroxy-5-polyprenylbenzoate <=> 2-Polyprenyl-6-methoxyphenol + CO2 (R08772, EC 4.1.1.130). Catalysed by 4-hydroxy-3-methoxy-5-polyprenylbenzoate decarboxylase: Coq4 (106138719).
  2-Polyprenyl-6-methoxyphenol <=> 2-Polyprenyl-6-methoxy-1,4-benzoquinone. 2-Polyprenyl-6-methoxyphenol + Oxygen <=> 2-Polyprenyl-6-methoxy-1,4-benzoquinone + H2O (R08773, EC 1.14.13.-). Catalysed by 4-hydroxy-3-polyprenylbenzoate 5-hydroxylase / 2-methoxy-6-polyprenylphenol 4-hydroxylase: Coq6.
  2-Polyprenyl-6-methoxy-1,4-benzoquinone <=> 2-Polyprenyl-3-methyl-6-methoxy-1,4-benzoquinone. 2-Polyprenyl-6-methoxy-1,4-benzoquinone + S-Adenosyl-L-methionine <=> 2-Polyprenyl-3-methyl-6-methoxy-1,4-benzoquinone + S-Adenosyl-L-homocysteine (R08774). Catalysed by 2-methoxy-6-polyprenyl-1,4-benzoquinol methylase: Coq5.
  2-Polyprenyl-3-methyl-6-methoxy-1,4-benzoquinone <=> 2-Polyprenyl-3-methyl-5-hydroxy-6-methoxy-1,4-benzoquinone. 2-Polyprenyl-3-methyl-6-methoxy-1,4-benzoquinone + Reduced acceptor + Oxygen <=> 2-Polyprenyl-3-methyl-5-hydroxy-6-methoxy-1,4-benzoquinone + Acceptor + H2O (R08775, EC 1.14.13.-). Catalysed by 3-demethoxyubiquinol 3-hydroxylase: Coq7.
  2-Polyprenyl-3-methyl-5-hydroxy-6-methoxy-1,4-benzoquinone <=> Ubiquinone. 2-Polyprenyl-3-methyl-5-hydroxy-6-methoxy-1,4-benzoquinone + S-Adenosyl-L-methionine <=> Ubiquinone + S-Adenosyl-L-homocysteine (R08781, EC 2.1.1.64). Catalysed by polyprenyldihydroxybenzoate methyltransferase / 3-demethylubiquinol 3-O-methyltransferase: 106135637.
  2-Polyprenyl-3-methyl-6-methoxy-1,4-benzoquinone <=> 2-Polyprenyl-3-methyl-5-hydroxy-6-methoxy-1,4-benzoquinone. 2-Polyprenyl-3-methyl-6-methoxy-1,4-benzoquinone + NADH + Oxygen <=> 2-Polyprenyl-3-methyl-5-hydroxy-6-methoxy-1,4-benzoquinone + NAD+ + H2O (R13408, EC 1.14.13.253). Catalysed by 3-demethoxyubiquinone 3-hydroxylase (NADH): Coq7.
  D-Fructose 6-phosphate <=> D-Fructose 1,6-bisphosphate. ATP + D-Fructose 6-phosphate <=> ADP + D-Fructose 1,6-bisphosphate (R00756, EC 2.7.1.11). Catalysed by 6-phosphofructokinase 1: Pfk (106135480).
  D-Fructose 1,6-bisphosphate <=> Glycerone phosphate + D-Glyceraldehyde 3-phosphate (R01068, EC 4.1.2.13). Catalysed by fructose-bisphosphate aldolase, class I: 106129874.
  D-Glyceraldehyde 3-phosphate <=> Glycerone phosphate (R01015, EC 5.3.1.1). Catalysed by triosephosphate isomerase (TIM): Tpi (106133890).
  D-Glyceraldehyde 3-phosphate <=> 3-Phospho-D-glyceroyl phosphate. D-Glyceraldehyde 3-phosphate + Orthophosphate + NAD+ <=> 3-Phospho-D-glyceroyl phosphate + NADH + H+ (R01061, EC 1.2.1.12). Catalysed by glyceraldehyde 3-phosphate dehydrogenase (phosphorylating): 106143432.
  D-Glyceraldehyde 3-phosphate + D-Fructose 6-phosphate <=> D-Erythrose 4-phosphate + D-Xylulose 5-phosphate. D-Fructose 6-phosphate + D-Glyceraldehyde 3-phosphate <=> D-Erythrose 4-phosphate + D-Xylulose 5-phosphate (R01067, EC 2.2.1.1). Catalysed by transketolase: 106131628.
  D-Glyceraldehyde 3-phosphate + Sedoheptulose 7-phosphate <=> D-Xylulose 5-phosphate + D-Ribose 5-phosphate. Sedoheptulose 7-phosphate + D-Glyceraldehyde 3-phosphate <=> D-Ribose 5-phosphate + D-Xylulose 5-phosphate (R01641, EC 2.2.1.1). Catalysed by transketolase: 106131628.
  D-Ribose 5-phosphate <=> D-Ribulose 5-phosphate (R01056, EC 5.3.1.6). Catalysed by ribose 5-phosphate isomerase A: Rpi (106131219).
  D-Glyceraldehyde 3-phosphate + Sedoheptulose 7-phosphate <=> D-Erythrose 4-phosphate + D-Fructose 6-phosphate. Sedoheptulose 7-phosphate + D-Glyceraldehyde 3-phosphate <=> D-Erythrose 4-phosphate + D-Fructose 6-phosphate (R08575, EC 2.2.1.2). Catalysed by transaldolase: Taldo (106131363).
  D-Fructose 6-phosphate <=> D-Fructose 1,6-bisphosphate. D-Fructose 1,6-bisphosphate + H2O <=> D-Fructose 6-phosphate + Orthophosphate (R00762, EC 3.1.3.11). Catalysed by fructose-1,6-bisphosphatase I: fbp (106129081).
  2-Oxoadipate <=> Glutaryl-CoA. 2-Oxoadipate + CoA + NAD+ <=> Glutaryl-CoA + CO2 + NADH + H+ (R01933, EC 1.2.1.-). Catalysed by dihydrolipoyl dehydrogenase: DLDH; 2-oxoadipate dehydrogenase E1 component: 106133116.
  Glutaryl-CoA <=> Crotonoyl-CoA. Glutaryl-CoA + Electron-transferring flavoprotein <=> Crotonoyl-CoA + Reduced electron-transferring flavoprotein + CO2 (R02488, EC 1.3.8.6). Catalysed by glutaryl-CoA dehydrogenase: 106132138.
  L-2-Aminoadipate 6-semialdehyde <=> N6-(L-1,3-Dicarboxypropyl)-L-lysine. N6-(L-1,3-Dicarboxypropyl)-L-lysine + NAD+ + H2O <=> L-Glutamate + L-2-Aminoadipate 6-semialdehyde + NADH + H+ (R02313, EC 1.5.1.9). Catalysed by alpha-aminoadipic semialdehyde synthase: LKRSDH (106129177).
  N6-(L-1,3-Dicarboxypropyl)-L-lysine <=> L-Lysine. N6-(L-1,3-Dicarboxypropyl)-L-lysine + NADP+ + H2O <=> L-Lysine + 2-Oxoglutarate + NADPH + H+ (R00716, EC 1.5.1.8). Catalysed by alpha-aminoadipic semialdehyde synthase: LKRSDH.
  L-2-Aminoadipate <=> L-2-Aminoadipate 6-semialdehyde. L-2-Aminoadipate 6-semialdehyde + NAD+ + H2O <=> L-2-Aminoadipate + NADH + H+ (R03102, EC 1.2.1.31). Catalysed by aldehyde dehydrogenase family 7 member A1: Aldh7A1.
  L-2-Aminoadipate <=> L-2-Aminoadipate 6-semialdehyde. L-2-Aminoadipate 6-semialdehyde + NADP+ + H2O <=> L-2-Aminoadipate + NADPH + H+ (R03103, EC 1.2.1.31). Catalysed by aldehyde dehydrogenase family 7 member A1: Aldh7A1.
  Cephalosporin C <=> (7R)-7-(5-Carboxy-5-oxopentanoyl)aminocephalosporinate. Cephalosporin C + H2O + Oxygen <=> (7R)-7-(5-Carboxy-5-oxopentanoyl)aminocephalosporinate + Ammonia + Hydrogen peroxide (R07400, EC 1.4.3.3). Catalysed by D-amino-acid oxidase: Daao2 (106129704).
  S-Adenosyl-L-methionine <=> S-Adenosylmethioninamine. S-Adenosyl-L-methionine + H+ <=> S-Adenosylmethioninamine + CO2 (R00178, EC 4.1.1.50). Catalysed by S-adenosylmethionine decarboxylase: SamDC (106134477).
  L-Arginine <=> Urea + L-Ornithine. L-Arginine + H2O <=> L-Ornithine + Urea (R00551, EC 3.5.3.1). Catalysed by arginase: arg (106138687).
  D-Glucose 1-phosphate <=> alpha-D-Glucose 6-phosphate (R00959, EC 5.4.2.2). Catalysed by phosphoglucomutase: Pgm1 (106134629); phosphoglucomutase / phosphopentomutase: Pgm2a (106139725).
  alpha-D-Glucose 6-phosphate <=> beta-D-Glucose 6-phosphate (R02739, EC 5.1.3.15, 5.3.1.9). Catalysed by glucose-6-phosphate 1-epimerase: 106129832; glucose-6-phosphate isomerase: Pgi (106135836).
  beta-D-Glucose 6-phosphate <=> D-Glucono-1,5-lactone 6-phosphate. beta-D-Glucose 6-phosphate + NADP+ <=> D-Glucono-1,5-lactone 6-phosphate + NADPH + H+ (R02736, EC 1.1.1.363, 1.1.1.49). Catalysed by glucose-6-phosphate 1-dehydrogenase: Zw (106143082).
  D-Glucono-1,5-lactone 6-phosphate <=> 6-Phospho-D-gluconate. D-Glucono-1,5-lactone 6-phosphate + H2O <=> 6-Phospho-D-gluconate (R02035, EC 3.1.1.31). Catalysed by 6-phosphogluconolactonase: 6pgl (106131728).
  6-Phospho-D-gluconate <=> D-Ribulose 5-phosphate. 6-Phospho-D-gluconate + NADP+ <=> D-Ribulose 5-phosphate + CO2 + NADPH + H+ (R01528, EC 1.1.1.44). Catalysed by 6-phosphogluconate dehydrogenase: Pgd (106130553).
  6-Phospho-D-gluconate <=> D-Ribulose 5-phosphate. 6-Phospho-D-gluconate + NAD+ <=> D-Ribulose 5-phosphate + CO2 + NADH + H+ (R10221, EC 1.1.1.343). Catalysed by 6-phosphogluconate dehydrogenase: Pgd.
  beta-D-Glucose 6-phosphate <=> D-Glucono-1,5-lactone 6-phosphate. beta-D-Glucose 6-phosphate + NAD+ <=> D-Glucono-1,5-lactone 6-phosphate + NADH + H+ (R10907, EC 1.1.1.363). Catalysed by glucose-6-phosphate 1-dehydrogenase: Zw.
  alpha-D-Glucose 6-phosphate <=> beta-D-Fructose 6-phosphate (R02740, EC 5.3.1.9). Catalysed by glucose-6-phosphate isomerase: Pgi.
  alpha-D-Glucose 6-phosphate <=> D-Fructose 6-phosphate (R13199, EC 5.3.1.9). Catalysed by glucose-6-phosphate isomerase: Pgi.
  D-Glucose 1-phosphate <=> D-Glucose 6-phosphate (R08639, EC 5.4.2.2). Catalysed by phosphoglucomutase: Pgm1.
  D-Glucono-1,5-lactone <=> D-Gluconic acid. D-Glucono-1,5-lactone + H2O <=> D-Gluconic acid (R01519, EC 3.1.1.17). Catalysed by gluconolactonase: 106131419, 106134111.
  D-Glucose 6-phosphate <=> D-Glucose. D-Glucose 6-phosphate + H2O <=> D-Glucose + Orthophosphate (R00303, EC 3.1.3.9). Catalysed by glucose-6-phosphatase: G6P (106135623).
  D-Glucose 6-phosphate <=> D-Fructose 6-phosphate (R00771, EC 5.3.1.9). Catalysed by glucose-6-phosphate isomerase: Pgi.
  D-Glucose 6-phosphate <=> 1D-myo-Inositol 3-phosphate (R07324, EC 5.5.1.4). Catalysed by myo-inositol-1-phosphate synthase: Inos (106143424).
  1D-myo-Inositol 3-phosphate <=> myo-Inositol. 1D-myo-Inositol 3-phosphate + H2O <=> myo-Inositol + Orthophosphate (R01187, EC 3.1.3.25). Catalysed by myo-inositol-1(or 4)-monophosphatase: 106132874.
  myo-Inositol <=> 2,4,6/3,5-Pentahydroxycyclohexanone. myo-Inositol + NAD+ <=> 2,4,6/3,5-Pentahydroxycyclohexanone + NADH + H+ (R01183, EC 1.1.1.18). Catalysed by myo-inositol 2-dehydrogenase / D-chiro-inositol 1-dehydrogenase: 106131129.
  Starch <=> D-Glucose 1-phosphate. Starch + Orthophosphate <=> Amylose + D-Glucose 1-phosphate (R02111, EC 2.4.1.1). Catalysed by glycogen phosphorylase: Glyp (106135348); glycogen debranching enzyme: 106130823.
  Starch <=> Maltose + Dextrin. Starch <=> Dextrin + Maltose (R02112, EC 3.2.1.1). Catalysed by alpha-amylase: Amy (106129272).
  Maltodextrin <=> Maltose. Maltodextrin + H2O <=> Maltose (R11262, EC 3.2.1.1). Catalysed by alpha-amylase: Amy.
  alpha,alpha-Trehalose <=> D-Glucose. alpha,alpha-Trehalose + H2O <=> 2 D-Glucose (R00010, EC 3.2.1.28). Catalysed by alpha,alpha-trehalase: Treh-2 (106142775).
  Succinate <=> Succinyl-CoA. GTP + Succinate + CoA <=> GDP + Orthophosphate + Succinyl-CoA (R00432, EC 6.2.1.4). Catalysed by succinyl-CoA synthetase alpha subunit: Scsalpha1 (106131653).
  Succinate <=> Succinyl-CoA. ITP + Succinate + CoA <=> IDP + Orthophosphate + Succinyl-CoA (R00727, EC 6.2.1.4). Catalysed by succinyl-CoA synthetase alpha subunit: Scsalpha1.
  Succinate <=> Fumarate. Quinone + Succinate <=> Hydroquinone + Fumarate (R02164, EC 1.3.5.1). Catalysed by succinate dehydrogenase (ubiquinone) flavoprotein subunit: 106130518; succinate dehydrogenase (ubiquinone) cytochrome b560 subunit: 106136583; succinate dehydrogenase (ubiquinone) membrane anchor subunit: SdhD (106137882).
  L-Threonine <=> Glycine. L-Threonine <=> Glycine + Acetaldehyde (R00751, EC 4.1.2.48). Catalysed by threonine aldolase: 106132877.
  Fe-coproporphyrin III <=> Coproporphyrin III. Fe-coproporphyrin III + 2 H+ <=> Coproporphyrin III + Fe2+ (R11329, EC 4.99.1.9). Catalysed by protoporphyrin/coproporphyrin ferrochelatase: FeCH.
  Aminofructose 6-phosphate <=> Iminoerythrose 4-phosphate. Aminofructose 6-phosphate + D-Ribose 5-phosphate <=> Iminoerythrose 4-phosphate + Sedoheptulose 7-phosphate (R06590, EC 2.2.1.1). Catalysed by transketolase: 106131628.
  AMP <=> ADP. ATP + AMP <=> 2 ADP (R00127, EC 2.7.4.3). Catalysed by adenylate kinase: Ak6 (106142487).
  IMP <=> 1-(5'-Phosphoribosyl)-5-formamido-4-imidazolecarboxamide. IMP + H2O <=> 1-(5'-Phosphoribosyl)-5-formamido-4-imidazolecarboxamide (R01127, EC 3.5.4.10). Catalysed by phosphoribosylaminoimidazolecarboxamide formyltransferase / IMP cyclohydrolase: 106142881.
  IMP <=> Xanthosine 5'-phosphate. IMP + NAD+ + H2O <=> Xanthosine 5'-phosphate + NADH + H+ (R01130, EC 1.1.1.205). Catalysed by IMP dehydrogenase: ras (106131216).
  Xanthosine <=> Xanthine. Xanthosine + Orthophosphate <=> Xanthine + alpha-D-Ribose 1-phosphate (R02297, EC 2.4.2.1). Catalysed by purine-nucleoside phosphorylase: 106135106.
  AMP <=> ADP. Nucleoside triphosphate + AMP <=> NDP + ADP (R00333, EC 2.7.4.10). Catalysed by nucleoside-triphosphate--adenylate kinase: Ak3 (106136951).
  L-Asparagine <=> L-Aspartate. L-Asparagine + H2O <=> L-Aspartate + Ammonia (R00485, EC 3.5.1.1). Catalysed by L-asparaginase / beta-aspartyl-peptidase: 106142137.
  Sulfate <=> Adenylyl sulfate. ATP + Sulfate <=> Diphosphate + Adenylyl sulfate (R00529, EC 2.7.7.4). Catalysed by 3'-phosphoadenosine 5'-phosphosulfate synthase: Papss (106139433).
  L-Asparagine <=> L-Aspartate. ATP + L-Aspartate + L-Glutamine + H2O <=> AMP + Diphosphate + L-Asparagine + L-Glutamate (R00578, EC 6.3.5.4). Catalysed by asparagine synthase (glutamine-hydrolysing): AsnS (106137477).
  (S)-Lactate <=> Pyruvate. (S)-Lactate + NAD+ <=> Pyruvate + NADH + H+ (R00703, EC 1.1.1.27). Catalysed by L-lactate dehydrogenase: Ldh (106133877).
  Ethanol <=> Acetaldehyde. Ethanol + NADP+ <=> Acetaldehyde + NADPH + H+ (R00746, EC 1.1.1.2). Catalysed by alcohol dehydrogenase (NADP+): 106136217.
  Ethanol <=> Acetaldehyde. Ethanol + NAD+ <=> Acetaldehyde + NADH + H+ (R00754, EC 1.1.1.1). Catalysed by S-(hydroxymethyl)glutathione dehydrogenase / alcohol dehydrogenase: Fdh (106140002).
  5-Phosphoribosylamine <=> 5-Phospho-alpha-D-ribose 1-diphosphate. 5-Phosphoribosylamine + Diphosphate + L-Glutamate <=> L-Glutamine + 5-Phospho-alpha-D-ribose 1-diphosphate + H2O (R01072, EC 2.4.2.14). Catalysed by amidophosphoribosyltransferase: 106130961.
  Butanoyl-CoA <=> Crotonoyl-CoA. Butanoyl-CoA + FAD <=> FADH2 + Crotonoyl-CoA (R01175, EC 1.3.8.1, 1.3.8.7). Catalysed by butyryl-CoA dehydrogenase: Arc42 (106137098); acyl-CoA dehydrogenase: Mcad (106133967); short-chain 2-methylacyl-CoA dehydrogenase: Acade (106136094).
  beta-D-Glucose <=> beta-D-Glucose 6-phosphate. beta-D-Glucose + ADP <=> beta-D-Glucose 6-phosphate + AMP (R09086, EC 2.7.1.147). Catalysed by ADP-dependent glucokinase: 106139697.
  2-Hexaprenyl-3-methyl-5-hydroxy-6-methoxy-1,4-benzoquinone <=> Ubiquinone-6. 2-Hexaprenyl-3-methyl-5-hydroxy-6-methoxy-1,4-benzoquinone + S-Adenosyl-L-methionine <=> Ubiquinone-6 + S-Adenosyl-L-homocysteine (R02175, EC 2.1.1.64). Catalysed by polyprenyldihydroxybenzoate methyltransferase / 3-demethylubiquinol 3-O-methyltransferase: 106135637.
  Bilirubin <=> Bilirubin beta-diglucuronide. 2 UDP-glucuronate + Bilirubin <=> 2 UDP + Bilirubin beta-diglucuronide (R02389, EC 2.4.1.17). Catalysed by glucuronosyltransferase: 106131701, 106131944, 106131997, 106132014, 106141678, 132903412.
  Bilirubin beta-diglucuronide <=> D-Urobilinogen. Bilirubin beta-diglucuronide + 2 H2O + 3 Reduced acceptor <=> D-Urobilinogen + 2 D-Glucuronate + 3 Acceptor (R04979, EC 3.2.1.31). Catalysed by beta-glucuronidase: 106137040.
  Bilirubin <=> Biliverdin. Bilirubin + NAD+ <=> Biliverdin + NADH + H+ (R02391, EC 1.3.1.24). Catalysed by biliverdin reductase / flavin reductase: 106137869.
  Bilirubin <=> Biliverdin. Bilirubin + NADP+ <=> Biliverdin + NADPH + H+ (R02393, EC 1.3.1.24). Catalysed by biliverdin reductase / flavin reductase: 106137869.
  (S)-3-Hydroxybutanoyl-CoA <=> Crotonoyl-CoA. (S)-3-Hydroxybutanoyl-CoA <=> Crotonoyl-CoA + H2O (R03026, EC 4.2.1.17). Catalysed by enoyl-CoA hydratase: Echs1 (106142489); enoyl-CoA hydratase / long-chain 3-hydroxyacyl-CoA dehydrogenase: Mtpalpha (106133640).
  (S)-2-Methylbutanoyl-CoA <=> 2-Methylbut-2-enoyl-CoA. (S)-2-Methylbutanoyl-CoA + Acceptor <=> 2-Methylbut-2-enoyl-CoA + Reduced acceptor (R03172, EC 1.3.8.1, 1.3.8.5, 1.3.8.7). Catalysed by butyryl-CoA dehydrogenase: Arc42; acyl-CoA dehydrogenase: Mcad; short-chain 2-methylacyl-CoA dehydrogenase: Acade.
  Links (S)-2-Methylbutanoyl-CoA and CoA. (S)-2-Methylbutanoyl-CoA + Enzyme N6-(dihydrolipoyl)lysine <=> CoA + [Dihydrolipoyllysine-residue (2-methylpropanoyl)transferase] S-(2-methylbutanoyl)dihydrolipoyllysine (R03174, EC 2.3.1.168). Catalysed by 2-oxoisovalerate dehydrogenase E2 component (dihydrolipoyl transacylase): 106134102.
  (2E,6E)-Farnesol <=> 2-trans,6-trans-Farnesal. (2E,6E)-Farnesol + NADP+ <=> 2-trans,6-trans-Farnesal + NADPH + H+ (R03264, EC 1.1.1.216). Catalysed by NADP+-dependent farnesol dehydrogenase: 106137102.
  5-Phosphoribosylamine <=> 5'-Phosphoribosylglycinamide. ATP + 5-Phosphoribosylamine + Glycine <=> ADP + Orthophosphate + 5'-Phosphoribosylglycinamide (R04144, EC 6.3.4.13). Catalysed by phosphoribosylamine--glycine ligase / phosphoribosylglycinamide formyltransferase / phosphoribosylformylglycinamidine cyclo-ligase: Gart (106137178).
  5'-Phosphoribosylglycinamide <=> 5'-Phosphoribosyl-N-formylglycinamide. 10-Formyltetrahydrofolate + 5'-Phosphoribosylglycinamide <=> Tetrahydrofolate + 5'-Phosphoribosyl-N-formylglycinamide (R04325, EC 2.1.2.2). Catalysed by phosphoribosylamine--glycine ligase / phosphoribosylglycinamide formyltransferase / phosphoribosylformylglycinamidine cyclo-ligase: Gart.
  5'-Phosphoribosyl-N-formylglycinamide <=> 2-(Formamido)-N1-(5'-phosphoribosyl)acetamidine. ATP + 5'-Phosphoribosyl-N-formylglycinamide + L-Glutamine + H2O <=> ADP + Orthophosphate + 2-(Formamido)-N1-(5'-phosphoribosyl)acetamidine + L-Glutamate (R04463, EC 6.3.5.3). Catalysed by phosphoribosylformylglycinamidine synthase: Pfas (106133986).
  2-(Formamido)-N1-(5'-phosphoribosyl)acetamidine <=> Aminoimidazole ribotide. ATP + 2-(Formamido)-N1-(5'-phosphoribosyl)acetamidine <=> ADP + Orthophosphate + Aminoimidazole ribotide (R04208, EC 6.3.3.1). Catalysed by phosphoribosylamine--glycine ligase / phosphoribosylglycinamide formyltransferase / phosphoribosylformylglycinamidine cyclo-ligase: Gart.
  1-(5-Phospho-D-ribosyl)-5-amino-4-imidazolecarboxylate <=> Aminoimidazole ribotide. 1-(5-Phospho-D-ribosyl)-5-amino-4-imidazolecarboxylate <=> Aminoimidazole ribotide + CO2 (R04209, EC 4.1.1.21). Catalysed by phosphoribosylaminoimidazole carboxylase / phosphoribosylaminoimidazole-succinocarboxamide synthase: Paics (106130953).
  1-(5-Phospho-D-ribosyl)-5-amino-4-imidazolecarboxylate <=> 1-(5'-Phosphoribosyl)-5-amino-4-(N-succinocarboxamide)-imidazole. ATP + 1-(5-Phospho-D-ribosyl)-5-amino-4-imidazolecarboxylate + L-Aspartate <=> ADP + Orthophosphate + 1-(5'-Phosphoribosyl)-5-amino-4-(N-succinocarboxamide)-imidazole (R04591, EC 6.3.2.6). Catalysed by phosphoribosylaminoimidazole carboxylase / phosphoribosylaminoimidazole-succinocarboxamide synthase: Paics.
  1-(5'-Phosphoribosyl)-5-amino-4-(N-succinocarboxamide)-imidazole <=> 1-(5'-Phosphoribosyl)-5-amino-4-imidazolecarboxamide. 1-(5'-Phosphoribosyl)-5-amino-4-(N-succinocarboxamide)-imidazole <=> Fumarate + 1-(5'-Phosphoribosyl)-5-amino-4-imidazolecarboxamide (R04559, EC 4.3.2.2). Catalysed by adenylosuccinate lyase: Adsl (106142507).
  1-(5'-Phosphoribosyl)-5-amino-4-imidazolecarboxamide <=> 1-(5'-Phosphoribosyl)-5-formamido-4-imidazolecarboxamide. 10-Formyltetrahydrofolate + 1-(5'-Phosphoribosyl)-5-amino-4-imidazolecarboxamide <=> Tetrahydrofolate + 1-(5'-Phosphoribosyl)-5-formamido-4-imidazolecarboxamide (R04560, EC 2.1.2.3). Catalysed by phosphoribosylaminoimidazolecarboxamide formyltransferase / IMP cyclohydrolase: 106142881.
  (2S,3S)-3-Hydroxy-2-methylbutanoyl-CoA <=> 2-Methylacetoacetyl-CoA. (2S,3S)-3-Hydroxy-2-methylbutanoyl-CoA + NAD+ <=> 2-Methylacetoacetyl-CoA + NADH + H+ (R04203, EC 1.1.1.178, 1.1.1.35). Catalysed by 3-hydroxyacyl-CoA dehydrogenase / 3-hydroxy-2-methylbutyryl-CoA dehydrogenase: scu (106133934).
  (2S,3S)-3-Hydroxy-2-methylbutanoyl-CoA <=> 2-Methylbut-2-enoyl-CoA. (2S,3S)-3-Hydroxy-2-methylbutanoyl-CoA <=> 2-Methylbut-2-enoyl-CoA + H2O (R04204, EC 4.2.1.17). Catalysed by enoyl-CoA hydratase: Echs1; enoyl-CoA hydratase / long-chain 3-hydroxyacyl-CoA dehydrogenase: Mtpalpha.
  alpha-D-Glucose <=> alpha-D-Glucose 6-phosphate. alpha-D-Glucose + ADP <=> alpha-D-Glucose 6-phosphate + AMP (R09085, EC 2.7.1.147). Catalysed by ADP-dependent glucokinase: 106139697.
  Very-long-chain trans-2,3-dehydroacyl-CoA <=> Very-long-chain acyl-CoA. Very-long-chain acyl-CoA + NADP+ <=> Very-long-chain trans-2,3-dehydroacyl-CoA + NADPH + H+ (R10828, EC 1.3.1.93). Catalysed by very-long-chain enoyl-CoA reductase: Sc2 (106135495).
  UDP-glucose <=> D-Glucose 1-phosphate. UTP + D-Glucose 1-phosphate <=> Diphosphate + UDP-glucose (R00289, EC 2.7.7.9). Catalysed by UTP--glucose-1-phosphate uridylyltransferase: UGP (106135339).
  UDP-glucose <=> Amylose. UDP-glucose + Amylose <=> UDP + Amylose (R00292, EC 2.4.1.11). Catalysed by glycogen synthase: GlyS (106131019).
  Sucrose <=> D-Fructose. Sucrose + H2O <=> D-Fructose + D-Glucose (R00801, EC 3.2.1.20). Catalysed by alpha-glucosidase: 132902134.
  UDP-glucose <=> alpha,alpha'-Trehalose 6-phosphate. UDP-glucose + alpha-D-Glucose 6-phosphate <=> UDP + alpha,alpha'-Trehalose 6-phosphate (R02737, EC 2.4.1.15). Catalysed by trehalose 6-phosphate synthase/phosphatase: Tps1 (106132381).
  alpha,alpha'-Trehalose 6-phosphate <=> alpha,alpha-Trehalose. alpha,alpha'-Trehalose 6-phosphate + H2O <=> alpha,alpha-Trehalose + Orthophosphate (R02778, EC 3.1.3.12). Catalysed by trehalose 6-phosphate synthase/phosphatase: Tps1.
  (S)-3-Methyl-2-oxopentanoic acid + Enzyme N6-(lipoyl)lysine <=> [Dihydrolipoyllysine-residue (2-methylpropanoyl)transferase] S-(2-methylbutanoyl)dihydrolipoyllysine + CO2 (R04225, EC 1.2.4.4). Catalysed by 2-oxoisovalerate dehydrogenase E1 component subunit alpha: BckdhA (106134090); 2-oxoisovalerate dehydrogenase E1 component subunit beta: BckdhB (106130275).
  Enzyme N6-(dihydrolipoyl)lysine + NAD+ <=> Enzyme N6-(lipoyl)lysine + NADH + H+ (R07618, EC 1.8.1.4). Catalysed by dihydrolipoyl dehydrogenase: DLDH.

Other genes on the map:
  106133399: Golgi-resident PAP phosphatase [K15759; EC 3.1.3.7]

Modules complete in this genome:
  C10-C20 isoprenoid biosynthesis, non-plant eukaryotes (M00367)
  C5 isoprenoid biosynthesis, mevalonate pathway (M00095)
  Heme biosynthesis, animals and fungi, glycine => heme (M00868)
